Organism: Bos taurus
Category: Metabolic
Propagated by homology from PW034521

Description
A triglyceride (TG, triacylglycerol, TAG, or triacylglyceride) is an ester derived from glycerol and three fatty acids. Triglycerides are the main constituents of body fat in humans and other animals, as well as vegetable fat. They are also present in the blood to enable the bidirectional transference of adipose fat and blood glucose from the liver, and are a major component of human skin oils (Wikipedia). De novo biosynthesis of triglycerides is also known as the phosphatidic acid pathway, and it is mainly associated with the liver and adipose tissue. All membrane-localized enzymes are coloured dark green in the image. First, dihydroxyacetone phosphate (or glycerone phosphate) from glycolysis is used by the cytosolic enzyme glycerol-3-phosphate dehydrogenase [NAD(+)] to synthesize sn-glycerol 3-phosphate. Second, the mitochondrial outer membrane enzyme glycerol-3-phosphate acyltransferase esterifies an acyl-group to the sn-1 position of sn-glycerol 3-phosphate to form 1-acyl-sn-glycerol 3-phosphate (lysophosphatidic acid or LPA). The next three steps are localized to the endoplasmic reticulum membrane. The enzyme 1-acyl-sn-glycerol-3-phosphate acyltransferase converts LPA into phosphatidic acid (1,2-diacyl-sn-glycerol 3-phosphate) by esterifying an acyl-group to the sn-2 position of the glycerol backbone. Next, magnesium-dependent phosphatidate phosphatase catalyzes the conversion of phosphatidic acid into diacylglycerol. Last, the enzyme diacylglycerol O-acyltransferase synthesizes triacylglycerol from diacylglycerol and a fatty acyl-CoA.

Proteins
Glycerol-3-phosphate dehydrogenase [NAD(+)], cytoplasmic (GPD1, Q5EA88); Dihydroxyacetone phosphate acyltransferase (GNPAT, A4IF87); Lipin 1 (LPIN1, E1BPE8); Diacylglycerol O-acyltransferase 1 (DGAT1, Q8MK44); 1-acyl-sn-glycerol-3-phosphate acyltransferase alpha (AGPAT1, Q95JH2)

Metabolites
Anteisopentadecanoyl-CoA; Coenzyme A; DG(20:0/12:0/0:0); Dihydroxyacetone phosphate; Eicosanoyl-CoA; Glycerol 3-phosphate; Hydrogen Ion; LPA(20:0/0:0); Lauroyl-CoA; NAD; NADH; PA(20:0/12:0); Phosphate; TG(20:0/12:0/a-15:0); Water

Reactions and transport
1. NADH + Dihydroxyacetone phosphate + Hydrogen Ion => NAD + Glycerol 3-phosphate; catalyst: Glycerol-3-phosphate dehydrogenase [NAD(+)], cytoplasmic (GPD1)
2. Eicosanoyl-CoA + Glycerol 3-phosphate => Coenzyme A + LPA(20:0/0:0); catalyst: Dihydroxyacetone phosphate acyltransferase (GNPAT)
3. Transport: LPA(20:0/0:0) [Mitochondrial Outer Membrane] => LPA(20:0/0:0) [Endoplasmic Reticulum Membrane]
4. LPA(20:0/0:0) + Lauroyl-CoA => Coenzyme A + PA(20:0/12:0); catalyst: 1-acyl-sn-glycerol-3-phosphate acyltransferase alpha (AGPAT1)
5. Water + PA(20:0/12:0) => DG(20:0/12:0/0:0) + Phosphate; catalyst: Lipin 1 (LPIN1)
6. Anteisopentadecanoyl-CoA + DG(20:0/12:0/0:0) => Coenzyme A + TG(20:0/12:0/a-15:0); catalyst: Diacylglycerol O-acyltransferase 1 (DGAT1)

Linked pathways
Glycolysis via Dihydroxyacetone phosphate

References
PMID 8944226

Pathway: De Novo Triacylglycerol Biosynthesis TG(20:0/12:0/a-15:0) (SMP0109086, PW110129)